One subsystem of Pseudogracilibacillus_sp_MAG_01_testmultiplegenomes (TheMEMOLab/SalmonMicrobialGenomeAtlas_SMGA), a genome-scale metabolic model of an organism or community that the file does not name: 78 reactions and 55 genes.

1. 1,2 diacylglycerol transport (extracellular to cytoplasm, n-C18:0)
   1,2-Diacyl-sn-glycerol (dioctadecanoyl, n-C18:0) [extracellular space] => 1,2-Diacyl-sn-glycerol (dioctadecanoyl, n-C18:0) [cytosol]

2. 4-Hydroxybenzoate transport via proton symport
   4-hydroxybenzoate [extracellular space] + H+ [extracellular space] <=> 4-hydroxybenzoate [cytosol] + H+ [cytosol]

3. Acetaldehyde Reversible Transport
   Acetaldehyde [extracellular space] <=> Acetaldehyde [cytosol]

4. Adenosylcobalamin transport via ABC system
   Adenosylcobalamin [extracellular space] + ATP [cytosol] + H2O [cytosol] => Adenosylcobalamin [cytosol] + ADP [cytosol] + H+ [cytosol] + phosphate [cytosol]
   Genes: Pseudogracilibacillus_sp._MAG_01__testmultiplegenomes.RAST.CDS.369 or Pseudogracilibacillus_sp._MAG_01__testmultiplegenomes.RAST.CDS.924 or Pseudogracilibacillus_sp._MAG_01__testmultiplegenomes.RAST.CDS.452 or Pseudogracilibacillus_sp._MAG_01__testmultiplegenomes.RAST.CDS.925

5. AMP transport in via proton symport, irreversible
   AMP [extracellular space] + H+ [extracellular space] => AMP [cytosol] + H+ [cytosol]

6. L-arabinose transport via ABC system
   D-Arabinose [extracellular space] + ATP [cytosol] + H2O [cytosol] => ADP [cytosol] + D-Arabinose [cytosol] + H+ [cytosol] + phosphate [cytosol]

7. L arginine transport in via proton symport
   L-arginine [extracellular space] + H+ [extracellular space] => L-arginine [cytosol] + H+ [cytosol]

8. arsenobetaine transport in via ABC system
   Arsenobetaine [extracellular space] + ATP [cytosol] + H2O [cytosol] => ADP [cytosol] + Arsenobetaine [cytosol] + H+ [cytosol] + phosphate [cytosol]
   Genes: Pseudogracilibacillus_sp._MAG_01__testmultiplegenomes.RAST.CDS.423 and Pseudogracilibacillus_sp._MAG_01__testmultiplegenomes.RAST.CDS.423

9. arsenobetaine transport in via proton symport
   Arsenobetaine [extracellular space] + H+ [extracellular space] <=> Arsenobetaine [cytosol] + H+ [cytosol]
   Genes: Pseudogracilibacillus_sp._MAG_01__testmultiplegenomes.RAST.CDS.944

10. L-asparagine reversible transport via proton symport
   L-asparagine [extracellular space] + H+ [extracellular space] <=> L-asparagine [cytosol] + H+ [cytosol]

11. Biotin Reversible Transport via Proton Symport
   Biotin [extracellular space] + H+ [extracellular space] <=> Biotin [cytosol] + H+ [cytosol]

12. Calcium transport via proton antiport, irreversible
   calcium(2+) [extracellular space] + H+ [cytosol] => calcium(2+) [cytosol] + H+ [extracellular space]

13. Cob(1)alamin transport via ABC system, EC 3.6.3.33
   ATP [cytosol] + Cob(I)alamin [extracellular space] + H2O [cytosol] => ADP [cytosol] + Cob(I)alamin [cytosol] + H+ [cytosol] + phosphate [cytosol]
   Genes: (Pseudogracilibacillus_sp._MAG_01__testmultiplegenomes.RAST.CDS.369 and Pseudogracilibacillus_sp._MAG_01__testmultiplegenomes.RAST.CDS.925) or Pseudogracilibacillus_sp._MAG_01__testmultiplegenomes.RAST.CDS.452 or Pseudogracilibacillus_sp._MAG_01__testmultiplegenomes.RAST.CDS.924

14. Cob(II)alamin transport via ABC system
   ATP [cytosol] + Cob(II)alamin [extracellular space] + H2O [cytosol] => ADP [cytosol] + Cob(II)alamin [cytosol] + H+ [cytosol] + phosphate [cytosol]
   Genes: Pseudogracilibacillus_sp._MAG_01__testmultiplegenomes.RAST.CDS.369 and Pseudogracilibacillus_sp._MAG_01__testmultiplegenomes.RAST.CDS.925

15. cadmium transport out via ABC system, EC 3.6.3.3, 3.6.3.46
   ATP [cytosol] + Cadmium [cytosol] + H2O [cytosol] => ADP [cytosol] + Cadmium [extracellular space] + H+ [cytosol] + phosphate [cytosol]
   Genes: Pseudogracilibacillus_sp._MAG_01__testmultiplegenomes.RAST.CDS.301 or Pseudogracilibacillus_sp._MAG_01__testmultiplegenomes.RAST.CDS.543 or Pseudogracilibacillus_sp._MAG_01__testmultiplegenomes.RAST.CDS.718

16. chorismate transport in/out via proton symport
   chorismate [extracellular space] + H+ [extracellular space] <=> chorismate [cytosol] + H+ [cytosol]

17. Chloride/proton antiport
   2 Chloride [extracellular space] + H+ [cytosol] <=> 2 Chloride [cytosol] + H+ [extracellular space]

18. CO2 Transporter via Diffusion
   CO2 [extracellular space] <=> CO2 [cytosol]

19. cobalt transport out via proton antiporter
   Co2+ [extracellular space] + H+ [cytosol] <=> Co2+ [cytosol] + H+ [extracellular space]

20. Crotono-betaine ABC transport
   ATP [cytosol] + crotonobetaine [extracellular space] + H2O [cytosol] => ADP [cytosol] + crotonobetaine [cytosol] + H+ [cytosol] + phosphate [cytosol]
   Genes: Pseudogracilibacillus_sp._MAG_01__testmultiplegenomes.RAST.CDS.423 and Pseudogracilibacillus_sp._MAG_01__testmultiplegenomes.RAST.CDS.423

21. L-cysteine reversible transport via proton symport
   L-cysteine [extracellular space] + H+ [extracellular space] <=> L-cysteine [cytosol] + H+ [cytosol]

22. M-diaminopimelic acid ABC transport
   meso-2,6-Diaminoheptanedioate [extracellular space] + ATP [cytosol] + H2O [cytosol] => meso-2,6-Diaminoheptanedioate [cytosol] + ADP [cytosol] + H+ [cytosol] + phosphate [cytosol]

23. deoxycytidine transport in via proton symport reversible
   Deoxycytidine [extracellular space] + H+ [extracellular space] <=> Deoxycytidine [cytosol] + H+ [cytosol]

24. ethanol reversible transport via proton symport
   Ethanol [extracellular space] + H+ [extracellular space] <=> Ethanol [cytosol] + H+ [cytosol]

25. iron (III) transport via ABC system, EC 3.6.3.30
   ATP [cytosol] + Fe3+ [extracellular space] + H2O [cytosol] => ADP [cytosol] + Fe3+ [cytosol] + H+ [cytosol] + phosphate [cytosol]

26. Folate Transport via Proton Symport
   Folate [extracellular space] + H+ [extracellular space] <=> Folate [cytosol] + H+ [cytosol]

27. fumarate reversible transport via symport
   Fumarate [extracellular space] + H+ [extracellular space] <=> Fumarate [cytosol] + H+ [cytosol]
   Genes: Pseudogracilibacillus_sp._MAG_01__testmultiplegenomes.RAST.CDS.313

28. gbbtn[c] ABC transport
   ATP [cytosol] + gamma-butyrobetaine [extracellular space] + H2O [cytosol] => ADP [cytosol] + gamma-butyrobetaine [cytosol] + H+ [cytosol] + phosphate [cytosol]
   Genes: Pseudogracilibacillus_sp._MAG_01__testmultiplegenomes.RAST.CDS.423 and Pseudogracilibacillus_sp._MAG_01__testmultiplegenomes.RAST.CDS.423

29. L-glutamate transport via proton symport, reversible
   L-glutamate [extracellular space] + H+ [extracellular space] <=> L-glutamate [cytosol] + H+ [cytosol]

30. Glycine betaine transport via ABC system
   ATP [cytosol] + glycine betaine [extracellular space] + H2O [cytosol] => ADP [cytosol] + glycine betaine [cytosol] + H+ [cytosol] + phosphate [cytosol]
   Genes: (Pseudogracilibacillus_sp._MAG_01__testmultiplegenomes.RAST.CDS.423 and Pseudogracilibacillus_sp._MAG_01__testmultiplegenomes.RAST.CDS.423) or Pseudogracilibacillus_sp._MAG_01__testmultiplegenomes.RAST.CDS.422 or Pseudogracilibacillus_sp._MAG_01__testmultiplegenomes.RAST.CDS.424

31. Glycine betaine transport via proton symport, reversible
   glycine betaine [extracellular space] + H+ [extracellular space] <=> glycine betaine [cytosol] + H+ [cytosol]
   Genes: Pseudogracilibacillus_sp._MAG_01__testmultiplegenomes.RAST.CDS.944

32. Gly-Cys ABC transporter
   ATP [cytosol] + Gly-Cys [extracellular space] + H2O [cytosol] => ADP [cytosol] + Gly-Cys [cytosol] + H+ [cytosol] + phosphate [cytosol]
   Genes: Pseudogracilibacillus_sp._MAG_01__testmultiplegenomes.RAST.CDS.441 or Pseudogracilibacillus_sp._MAG_01__testmultiplegenomes.RAST.CDS.440

33. Glycine Reversible Transport via Proton Symport
   Glycine [extracellular space] + H+ [extracellular space] <=> Glycine [cytosol] + H+ [cytosol]

34. glutathione transport
   Reduced glutathione [extracellular space] => Reduced glutathione [cytosol]

35. H2O Transport via Diffusion
   H2O [extracellular space] <=> H2O [cytosol]

36. Heme transport via ABC system, EC 3.6.3.41
   ATP [cytosol] + H2O [cytosol] + Protoheme [extracellular space] => ADP [cytosol] + H+ [cytosol] + Protoheme [cytosol] + phosphate [cytosol]

37. Mercury (Hg+2) ABC transporter
   ATP [cytosol] + H2O [cytosol] + Hg2+ [cytosol] => ADP [cytosol] + H+ [cytosol] + Hg2+ [extracellular space] + phosphate [cytosol]
   Genes: Pseudogracilibacillus_sp._MAG_01__testmultiplegenomes.RAST.CDS.301 or Pseudogracilibacillus_sp._MAG_01__testmultiplegenomes.RAST.CDS.543 or Pseudogracilibacillus_sp._MAG_01__testmultiplegenomes.RAST.CDS.718

38. L-histidine reversible transport via proton symport
   H+ [extracellular space] + L-histidine [extracellular space] <=> H+ [cytosol] + L-histidine [cytosol]

39. L-isoleucine transport via ABC system
   ATP [cytosol] + H2O [cytosol] + L-isoleucine [extracellular space] => ADP [cytosol] + H+ [cytosol] + L-isoleucine [cytosol] + phosphate [cytosol]
   Genes: Pseudogracilibacillus_sp._MAG_01__testmultiplegenomes.RAST.CDS.817 or Pseudogracilibacillus_sp._MAG_01__testmultiplegenomes.RAST.CDS.480 or Pseudogracilibacillus_sp._MAG_01__testmultiplegenomes.RAST.CDS.1571 or Pseudogracilibacillus_sp._MAG_01__testmultiplegenomes.RAST.CDS.394 or (Pseudogracilibacillus_sp._MAG_01__testmultiplegenomes.RAST.CDS.539 or Pseudogracilibacillus_sp._MAG_01__testmultiplegenomes.RAST.CDS.495 or Pseudogracilibacillus_sp._MAG_01__testmultiplegenomes.RAST.CDS.393) or Pseudogracilibacillus_sp._MAG_01__testmultiplegenomes.RAST.CDS.395

40. Indole transport via proton symport, reversible
   H+ [extracellular space] + Indole [extracellular space] <=> H+ [cytosol] + Indole [cytosol]

41. potassium transport via uniport reversible (facilitated diffusion)
   potassium [extracellular space] <=> potassium [cytosol]

42. L-leucine transport via ABC system
   ATP [cytosol] + H2O [cytosol] + L-leucine [extracellular space] => ADP [cytosol] + H+ [cytosol] + L-leucine [cytosol] + phosphate [cytosol]
   Genes: Pseudogracilibacillus_sp._MAG_01__testmultiplegenomes.RAST.CDS.480 or Pseudogracilibacillus_sp._MAG_01__testmultiplegenomes.RAST.CDS.1571 or Pseudogracilibacillus_sp._MAG_01__testmultiplegenomes.RAST.CDS.394 or Pseudogracilibacillus_sp._MAG_01__testmultiplegenomes.RAST.CDS.395 or Pseudogracilibacillus_sp._MAG_01__testmultiplegenomes.RAST.CDS.817 or Pseudogracilibacillus_sp._MAG_01__testmultiplegenomes.RAST.CDS.239 or (Pseudogracilibacillus_sp._MAG_01__testmultiplegenomes.RAST.CDS.539 or Pseudogracilibacillus_sp._MAG_01__testmultiplegenomes.RAST.CDS.495 or Pseudogracilibacillus_sp._MAG_01__testmultiplegenomes.RAST.CDS.393)

43. D-methionine transport via ABC system
   ATP [cytosol] + H2O [cytosol] + D-Methionine [extracellular space] => ADP [cytosol] + H+ [cytosol] + D-Methionine [cytosol] + phosphate [cytosol]
   Genes: Pseudogracilibacillus_sp._MAG_01__testmultiplegenomes.RAST.CDS.1057 or Pseudogracilibacillus_sp._MAG_01__testmultiplegenomes.RAST.CDS.604

44. L-methionine S-oxide transport via ABC system
   ATP [cytosol] + H2O [cytosol] + L-Methionine Sulfoxide [extracellular space] => ADP [cytosol] + H+ [cytosol] + L-Methionine Sulfoxide [cytosol] + phosphate [cytosol]
   Genes: Pseudogracilibacillus_sp._MAG_01__testmultiplegenomes.RAST.CDS.1057 or Pseudogracilibacillus_sp._MAG_01__testmultiplegenomes.RAST.CDS.604

45. L-methionine R-oxide transport via ABC system
   ATP [cytosol] + H2O [cytosol] + L-methionine-R-sulfoxide [extracellular space] => ADP [cytosol] + H+ [cytosol] + L-methionine-R-sulfoxide [cytosol] + phosphate [cytosol]
   Genes: Pseudogracilibacillus_sp._MAG_01__testmultiplegenomes.RAST.CDS.604 or Pseudogracilibacillus_sp._MAG_01__testmultiplegenomes.RAST.CDS.1057

46. L-methionine transport via ABC system
   ATP [cytosol] + H2O [cytosol] + L-methionine [extracellular space] => ADP [cytosol] + H+ [cytosol] + L-methionine [cytosol] + phosphate [cytosol]
   Genes: (Pseudogracilibacillus_sp._MAG_01__testmultiplegenomes.RAST.CDS.604 or Pseudogracilibacillus_sp._MAG_01__testmultiplegenomes.RAST.CDS.1057) or (Pseudogracilibacillus_sp._MAG_01__testmultiplegenomes.RAST.CDS.603 or Pseudogracilibacillus_sp._MAG_01__testmultiplegenomes.RAST.CDS.1056)

47. magnesium transport via ABC system, EC 3.6.3.2
   ATP [cytosol] + H2O [cytosol] + magnesium [extracellular space] => ADP [cytosol] + H+ [cytosol] + magnesium [cytosol] + phosphate [cytosol]

48. manganese transport in via proton symport
   H+ [extracellular space] + Mn2+ [extracellular space] => H+ [cytosol] + Mn2+ [cytosol]

49. Uptake of Nicotinic Acid
   Nicotinate [extracellular space] => Nicotinate [cytosol]

50. Sodium Proton Antiporter (H:Na Is 1:1)
   H+ [extracellular space] + Sodium [cytosol] <=> H+ [cytosol] + Sodium [extracellular space]
   Genes: Pseudogracilibacillus_sp._MAG_01__testmultiplegenomes.RAST.CDS.663 or Pseudogracilibacillus_sp._MAG_01__testmultiplegenomes.RAST.CDS.298 or Pseudogracilibacillus_sp._MAG_01__testmultiplegenomes.RAST.CDS.676 or Pseudogracilibacillus_sp._MAG_01__testmultiplegenomes.RAST.CDS.676 or (Pseudogracilibacillus_sp._MAG_01__testmultiplegenomes.RAST.CDS.1185 or Pseudogracilibacillus_sp._MAG_01__testmultiplegenomes.RAST.CDS.1250) or Pseudogracilibacillus_sp._MAG_01__testmultiplegenomes.RAST.CDS.123

51. Transport of Ammonium ion
   Ammonium [extracellular space] <=> Ammonium [cytosol]

52. nickel transport via ABC system, EC 3.6.3.24
   ATP [cytosol] + H2O [cytosol] + nickel [extracellular space] => ADP [cytosol] + H+ [cytosol] + nickel [cytosol] + phosphate [cytosol]
   Genes: Pseudogracilibacillus_sp._MAG_01__testmultiplegenomes.RAST.CDS.260 or (Pseudogracilibacillus_sp._MAG_01__testmultiplegenomes.RAST.CDS.559 or Pseudogracilibacillus_sp._MAG_01__testmultiplegenomes.RAST.CDS.259) or Pseudogracilibacillus_sp._MAG_01__testmultiplegenomes.RAST.CDS.561 or Pseudogracilibacillus_sp._MAG_01__testmultiplegenomes.RAST.CDS.560 or (Pseudogracilibacillus_sp._MAG_01__testmultiplegenomes.RAST.CDS.252 or Pseudogracilibacillus_sp._MAG_01__testmultiplegenomes.RAST.CDS.261)

53. O2 transport in via diffusion
   O2 [extracellular space] => O2 [cytosol]

54. Orotate Transporter
   H+ [extracellular space] + Orotate [extracellular space] => H+ [cytosol] + Orotate [cytosol]

55. Oxalate secretion by diffusion
   oxalate(2-) [cytosol] => oxalate(2-) [extracellular space]

56. Lead (Pb+2) ABC transporter
   ATP [cytosol] + H2O [cytosol] + Lead [cytosol] => ADP [cytosol] + H+ [cytosol] + Lead [extracellular space] + phosphate [cytosol]
   Genes: Pseudogracilibacillus_sp._MAG_01__testmultiplegenomes.RAST.CDS.718 or Pseudogracilibacillus_sp._MAG_01__testmultiplegenomes.RAST.CDS.543 or Pseudogracilibacillus_sp._MAG_01__testmultiplegenomes.RAST.CDS.301

57. L-phenylalanine reversible transport via proton symport
   H+ [extracellular space] + L-phenylalanine [extracellular space] <=> H+ [cytosol] + L-phenylalanine [cytosol]

58. phosphate transport via ABC system, EC 3.6.3.27
   ATP [cytosol] + H2O [cytosol] + phosphate [extracellular space] => ADP [cytosol] + H+ [cytosol] + 2 phosphate [cytosol]
   Genes: Pseudogracilibacillus_sp._MAG_01__testmultiplegenomes.RAST.CDS.820 or (Pseudogracilibacillus_sp._MAG_01__testmultiplegenomes.RAST.CDS.994 or Pseudogracilibacillus_sp._MAG_01__testmultiplegenomes.RAST.CDS.1085) or Pseudogracilibacillus_sp._MAG_01__testmultiplegenomes.RAST.CDS.819

59. Transport of Orthophosphate
   H+ [extracellular space] + phosphate [extracellular space] <=> H+ [cytosol] + phosphate [cytosol]
   Genes: Pseudogracilibacillus_sp._MAG_01__testmultiplegenomes.RAST.CDS.1578 or Pseudogracilibacillus_sp._MAG_01__testmultiplegenomes.RAST.CDS.1674

60. Pantothenate transport via ECF transporter
   ATP [cytosol] + H2O [cytosol] + (R)-Pantothenate [extracellular space] => ADP [cytosol] + H+ [cytosol] + phosphate [cytosol] + (R)-Pantothenate [cytosol]

61. Diphosphate export via proton symport
   H+ [cytosol] + Diphosphate [cytosol] => H+ [extracellular space] + Diphosphate [extracellular space]
   Genes: Pseudogracilibacillus_sp._MAG_01__testmultiplegenomes.RAST.CDS.1674 or Pseudogracilibacillus_sp._MAG_01__testmultiplegenomes.RAST.CDS.1578

62. L-proline transport via ABC system
   ATP [cytosol] + H2O [cytosol] + L-proline [extracellular space] => ADP [cytosol] + H+ [cytosol] + phosphate [cytosol] + L-proline [cytosol]
   Genes: Pseudogracilibacillus_sp._MAG_01__testmultiplegenomes.RAST.CDS.422 or Pseudogracilibacillus_sp._MAG_01__testmultiplegenomes.RAST.CDS.424

63. Putrescine-ABC transport, EC 3.6.3.31
   ATP [cytosol] + H2O [cytosol] + Putrescine [extracellular space] => ADP [cytosol] + H+ [cytosol] + phosphate [cytosol] + Putrescine [cytosol]
   Genes: Pseudogracilibacillus_sp._MAG_01__testmultiplegenomes.RAST.CDS.678 or Pseudogracilibacillus_sp._MAG_01__testmultiplegenomes.RAST.CDS.677 or Pseudogracilibacillus_sp._MAG_01__testmultiplegenomes.RAST.CDS.680 or Pseudogracilibacillus_sp._MAG_01__testmultiplegenomes.RAST.CDS.679

64. riboflavin transport in via proton symport reversible
   H+ [extracellular space] + Riboflavin [extracellular space] <=> H+ [cytosol] + Riboflavin [cytosol]
   Genes: Pseudogracilibacillus_sp._MAG_01__testmultiplegenomes.RAST.CDS.1247

65. L-serine reversible transport via proton symport
   H+ [extracellular space] + L-serine [extracellular space] <=> H+ [cytosol] + L-serine [cytosol]

66. Siroheme transport via ABC system
   ATP [cytosol] + H2O [cytosol] + Siroheme [extracellular space] => ADP [cytosol] + H+ [cytosol] + phosphate [cytosol] + Siroheme [cytosol]

67. sulfate transport in via proton symport
   H+ [extracellular space] + sulfate [extracellular space] <=> H+ [cytosol] + sulfate [cytosol]

68. spermidine transport via ABC system, EC 3.6.3.31
   ATP [cytosol] + H2O [cytosol] + Spermidine [extracellular space] => ADP [cytosol] + H+ [cytosol] + phosphate [cytosol] + Spermidine [cytosol]
   Genes: Pseudogracilibacillus_sp._MAG_01__testmultiplegenomes.RAST.CDS.678 or Pseudogracilibacillus_sp._MAG_01__testmultiplegenomes.RAST.CDS.677 or Pseudogracilibacillus_sp._MAG_01__testmultiplegenomes.RAST.CDS.680 or Pseudogracilibacillus_sp._MAG_01__testmultiplegenomes.RAST.CDS.679

69. succinate transport via proton symport
   H+ [extracellular space] + Succinate [extracellular space] <=> H+ [cytosol] + Succinate [cytosol]

70. Thymidine Transport in via Proton Symport Reversible
   H+ [extracellular space] + Thymidine [extracellular space] <=> H+ [cytosol] + Thymidine [cytosol]

71. Thiamine Transport in via Proton Antiport
   H+ [cytosol] + Thiamin [extracellular space] <=> H+ [extracellular space] + Thiamin [cytosol]

72. L-tryptophan reversible transport via proton symport
   H+ [extracellular space] + L-tryptophan [extracellular space] <=> H+ [cytosol] + L-tryptophan [cytosol]

73. L-tyrosine reversible transport via proton symport
   H+ [extracellular space] + L-tyrosine [extracellular space] <=> H+ [cytosol] + L-tyrosine [cytosol]

74. L-valine transport via ABC system
   ATP [cytosol] + H2O [cytosol] + L-valine [extracellular space] => ADP [cytosol] + H+ [cytosol] + phosphate [cytosol] + L-valine [cytosol]
   Genes: Pseudogracilibacillus_sp._MAG_01__testmultiplegenomes.RAST.CDS.817 or Pseudogracilibacillus_sp._MAG_01__testmultiplegenomes.RAST.CDS.480 or Pseudogracilibacillus_sp._MAG_01__testmultiplegenomes.RAST.CDS.1571 or Pseudogracilibacillus_sp._MAG_01__testmultiplegenomes.RAST.CDS.394 or (Pseudogracilibacillus_sp._MAG_01__testmultiplegenomes.RAST.CDS.495 or Pseudogracilibacillus_sp._MAG_01__testmultiplegenomes.RAST.CDS.539 or Pseudogracilibacillus_sp._MAG_01__testmultiplegenomes.RAST.CDS.393) or Pseudogracilibacillus_sp._MAG_01__testmultiplegenomes.RAST.CDS.395

75. xanthine transport in via proton symport
   H+ [extracellular space] + Xanthine [extracellular space] <=> H+ [cytosol] + Xanthine [cytosol]
   Genes: Pseudogracilibacillus_sp._MAG_01__testmultiplegenomes.RAST.CDS.996

76. zinc transport via ABC system, EC 3.6.3.5
   ATP [cytosol] + H2O [cytosol] + Zinc [extracellular space] => ADP [cytosol] + H+ [cytosol] + phosphate [cytosol] + Zinc [cytosol]
   Genes: Pseudogracilibacillus_sp._MAG_01__testmultiplegenomes.RAST.CDS.1177 or Pseudogracilibacillus_sp._MAG_01__testmultiplegenomes.RAST.CDS.1417 or Pseudogracilibacillus_sp._MAG_01__testmultiplegenomes.RAST.CDS.1416

77. Copper transport via ABC system, EC 3.6.3.4
   ATP [cytosol] + Cu2+ [extracellular space] + H2O [cytosol] => ADP [cytosol] + Cu2+ [cytosol] + H+ [cytosol] + phosphate [cytosol]
   Genes: Pseudogracilibacillus_sp._MAG_01__testmultiplegenomes.RAST.CDS.718 or Pseudogracilibacillus_sp._MAG_01__testmultiplegenomes.RAST.CDS.301 or Pseudogracilibacillus_sp._MAG_01__testmultiplegenomes.RAST.CDS.543

78. Copper export via ATPase, EC 3.6.3, 3.6.3.4
   ATP [cytosol] + Cu2+ [cytosol] + H2O [cytosol] => ADP [cytosol] + Cu2+ [extracellular space] + H+ [cytosol] + phosphate [cytosol]
   Genes: Pseudogracilibacillus_sp._MAG_01__testmultiplegenomes.RAST.CDS.543 or Pseudogracilibacillus_sp._MAG_01__testmultiplegenomes.RAST.CDS.301 or Pseudogracilibacillus_sp._MAG_01__testmultiplegenomes.RAST.CDS.718

Subsystem: Transport, extracellular